1496.3128.PATRIC.KEGGprot.bhi (csbl/cdifficile_diet_interactions): Aminobenzoate degradation
Organism: an organism or community that the file does not name
4 reactions and 8 genes.
The model file names no subsystems; reactions are grouped by the subsystem or pathway that their identifiers have in BiGG, VMH, KEGG or MetaCyc, so a group may be only a fragment of its pathway.
Identifiers like cdc:CD196_2519 are KEGG genes, often of other species, which seem to stand in for this genome's matching genes.

reaction | equation | compartment | EC | gene rule | PMID
3-hydroxy-5-oxohexanoyl-CoA:acetate CoA-transferase | 3-Hydroxy-5-oxohexanoate + Acetyl-CoA ⇌ 3-Hydroxy-5-oxohexanoyl-CoA + Acetate | cytosol | 2.8.3.-, 2.8.3.8 | cdc:CD196_2519 or cdc:CD196_2518 | -
Acylamide aminohydrolase | Benzamide + H2O → NH3 + Benzoate | cytosol | 3.5.1.4 | vei:Veis_0353 or fbt:D770_25305 or lagg:B0E33_10030 | -
Nitrile aminohydrolase | Cyanobenzene + 2 H2O ⇌ NH3 + Benzoate | cytosol | 3.5.5.1 | lrs:PX52LOC_04805 or cdc:CD196_2686 | -
4-Hydroxybenzoate Carboxy-Lyase (Phenol-Forming) | 4-Hydroxybenzoate + H+ → Phenol + CO2 | cytosol | 4.1.1.61 | din:Selin_2041 | -